Valine, leucine and isoleucine biosynthesis in Bacillus subtilis subsp. subtilis str. 168
Subsystem of iBsu1147_modify-checkpoint (tibbdc/ecBSU1), a genome-scale metabolic model of Bacillus subtilis subsp. subtilis str. 168. It holds 4 reactions and 3 genes.
The model file names no subsystems; reactions are grouped by the subsystem or pathway that their identifiers have in BiGG, VMH, KEGG or MetaCyc, so a group may be only a fragment of its pathway.

- 2,3-Dihydroxy-3-methylbutanoate + NADP+ ⇌ 3-Hydroxy-3-methyl-2-oxobutanoic acid + H+ + NADPH in the cytosol. Ketol-acid reductoisomerase (EC 1.1.1.86), encoded by ilvC.
- 2-(alpha-Hydroxyethyl)thiamine diphosphate + 2-Oxobutanoate ⇌ (S)-2-Aceto-2-hydroxybutanoate + Thiamin diphosphate in the cytosol. Acetolactate synthase small subunit (EC 2.2.1.6);Acetolactate synthase large subunit (EC 2.2.1.6)(BSU28310), encoded by ilvH and ilvB.
- (S)-2-Aceto-2-hydroxybutanoate ⇌ (R)-3-Hydroxy-3-methyl-2-oxopentanoate in the cytosol. Ketol-acid reductoisomerase (EC 1.1.1.86), encoded by ilvC.
- 2,3-Dihydroxy-3-methylpentanoate + NADP+ ⇌ (R)-3-Hydroxy-3-methyl-2-oxopentanoate + H+ + NADPH in the cytosol. Ketol-acid reductoisomerase (EC 1.1.1.86), encoded by ilvC.

Genes: ilvC, ilvH, ilvB